allOutput (diCenzo-GC/S_meliloti_pSymA_swapping): Reactions with no subsystem (part 4 of 4)
Organism: an organism or community that the file does not name
449 reactions and 371 genes.

reaction | equation | compartment | EC | gene rule | PMID
rxn08583_c0: galactosyltransferase I (LPS core synthesis) | UDP-glucose + glucosyl-inner core oligosaccharide lipid A => UDP + galactosyl-glucosyl-inner core oligosaccharide lipid A | cytosol | - | unknown gene | -
rxn08619_c0: glucosyltransferase II (LPS core synthesis) | UDP-glucose + galactosyl-glucosyl-inner core oligosaccharide lipid A => UDP + glucosyl-galactosyl-glucosyl-inner core oligosaccharide lipid A | cytosol | - | Annotation_Ak83.CDS.12283 or Annotation_Ak83.CDS.12284 or Annotation_Ak83.CDS.12285 | -
rxn08620_c0: glucosyltransferase III (LPS core synthesis) | UDP-glucose + glucosyl-galactosyl-glucosyl-inner core oligosaccharide lipid A => UDP + glucosyl-glucosyl-galactosyl-glucosyl-inner core oligosaccharide lipid A | cytosol | - | Annotation_Ak83.CDS.12283 or Annotation_Ak83.CDS.12284 or Annotation_Ak83.CDS.12285 | -
rxn08713_c0: heptosyltransferase IV (LPS core synthesis) | ADP-L-glycero-D-manno-heptose + glucosyl-glucosyl-galactosyl-glucosyl-inner core oligosaccharide lipid A => core oligosaccharide lipid A + ADP | cytosol | - | unknown gene | -
rxn09370_c0: uricase | H2O + O2 + Urate => CO2 + H2O2 + Allantoin | cytosol | 1.7.3.3 | Annotation_Ak83.CDS.14094 or Annotation_Ak83.CDS.13259 | -
rxn09997_c0: 4-amino-5-hydroxymethyl-2-methylpyrimidine synthetase | H2O + AIR <=> 2 H+ + Phosphate + 0.5 O2 + Glycolaldehyde + Toxopyrimidine | cytosol | - | Annotation_Ak83.CDS.9695 | -
rxn13085_c0: Spermidine synthase | Putrescine + S-Adenosyl-L-methionine => Spermidine + CO2 + 5-Methylthioadenosine | cytosol | - | unknown gene | -
rxnBluB: 5,6-dimethylbenzimidazole synthase | O2 + FMNH2 <=> H2O + D-Erythrose4-phosphate + Dimethylbenzimidazole | cytosol | - | Annotation_Ak83.CDS.12564 | -
rxnEPS1: Glucosyltransferase | UDP-glucose + alpha-D-Galactosyl-diphosphoundecaprenol <=> UDP + cpdEPSi2 | cytosol | - | Annotation_Ak83.CDS.10112 | -
rxnEPS2: Glucosyltransferase | UDP-glucose + cpdEPSi2 <=> UDP + cpdEPSi3 | cytosol | - | Annotation_Ak83.CDS.10113 | -
rxnEPS3: Acetyltransferase | Acetyl-CoA + cpdEPSi3 <=> CoA + cpdEPSi4 | cytosol | - | Annotation_Ak83.CDS.10126 | -
rxnEPS4: Glucosyltransferase | UDP-glucose + cpdEPSi4 <=> UDP + cpdEPSi5 | cytosol | - | Annotation_Ak83.CDS.10111 | -
rxnEPS5: Glucosyltransferase | UDP-glucose + cpdEPSi5 <=> UDP + cpdEPSi6 | cytosol | - | Annotation_Ak83.CDS.10110 | -
rxnEPS6: Glucosyltransferase | UDP-glucose + cpdEPSi6 <=> UDP + cpdEPSi7 | cytosol | - | Annotation_Ak83.CDS.10121 | -
rxnEPS7: Glucosyltransferase | UDP-glucose + cpdEPSi7 <=> UDP + cpdEPSi8 | cytosol | - | Annotation_Ak83.CDS.10119 | -
rxnEPS8: Succinyltransferase | Succinyl-CoA + cpdEPSi8 <=> UDP + cpdEPSi9 | cytosol | - | Annotation_Ak83.CDS.10115 | -
rxnEPS9: Glucosyltransferase | UDP-glucose + cpdEPSi9 <=> UDP + cpdEPSi10 | cytosol | - | unknown gene | -
rxnEPS10: Pyruvyltransferase | H2O + Phosphoenolpyruvate + cpdEPSi10 <=> H+ + Phosphate + cpdEPSi11 | cytosol | - | Annotation_Ak83.CDS.10120 | -
rxnGALAMk: Galactosamine kinase | ATP + D-Chondrosamine => ADP + D-Galactosamine 6-phosphate | cytosol | - | Annotation_Ak83.CDS.10459 | -
rxnGFC1a: N-methyl-L-glutamate synthase | H2O + N5-Methyl-L-glutamine <=> L-Glutamate + NH3 + N-Methyl-L-glutamate | cytosol | - | Annotation_Ak83.CDS.14229 and Annotation_Ak83.CDS.14230 and Annotation_Ak83.CDS.14231 | -
rxn11544_c0: Hydrogenobyrinate  <=> Hydrogenobyrinate a,c diamide | H2O + 2 ATP + 2 L-Glutamine + Hydrogenobyrinate <=> PPi + 2 ADP + 2 L-Glutamate + Hydrogenobyrinate diamide | cytosol | - | Annotation_Ak83.CDS.12727 | -
rxnGFC1b: N-methyl glutamate dehydrogenase | NADH + H2O + N-Methyl-L-glutamate <=> NAD + L-Glutamate + Formaldehyde | cytosol | - | Annotation_Ak83.CDS.14224 and Annotation_Ak83.CDS.14225 and Annotation_Ak83.CDS.14226 and Annotation_Ak83.CDS.14227 | -
rxnNAGGAs: N-acetylglutaminylglutamine amide synthase | L-Glutamine + cpdNAGG <=> L-Glutamate + cpdNAGGA | cytosol | - | Annotation_Ak83.CDS.9191 | -
rxn01210_c0: 10-Formyltetrahydrofolate:L-glutamate ligase (ADP-forming) | ATP + L-Glutamate + 10-Formyltetrahydrofolate => H+ + Phosphate + ADP + 10-Formyl-THF-L-glutamate | cytosol | 6.3.2.12, 6.3.2.17 | Annotation_Ak83.CDS.14172 and Annotation_Ak83.CDS.14172 | -
rxn02339_c0: 4-Hydroxy-L-glutamate:2-oxoglutarate aminotransferase | 2-Oxoglutarate + 4-Hydroxy-L-glutamate <=> L-Glutamate + 4-Hydroxy-2-oxoglutarate | cytosol | 2.6.1.23 | (Annotation_Ak83.CDS.12756 or Annotation_Ak83.CDS.13177 or Annotation_Ak83.CDS.12446 or Annotation_Ak83.CDS.14446 or Annotation_Ak83.CDS.11028 or Annotation_Ak83.CDS.9610 or Annotation_Ak83.CDS.13356 or Annotation_Ak83.CDS.14092) or (Annotation_Ak83.CDS.8307 or Annotation_Ak83.CDS.12685 or Annotation_Ak83.CDS.8332) | -
rxn02792_c0: (5-Glutamyl)-peptide:amino-acid 5-glutamyltransferase | H+ + L-Glutamate + L-3-Cyanoalanine => H2O + CO2 + gamma-Glutamyl-3-aminopropiononitrile | cytosol | 2.3.2.2 | Annotation_Ak83.CDS.9723 | -
rxn12634_c0: aminopeptidase | H2O + gly-glu-L <=> L-Glutamate + Glycine | cytosol | - | Annotation_Ak83.CDS.14290 or Annotation_Ak83.CDS.8574 or Annotation_Ak83.CDS.11556 or (Annotation_Ak83.CDS.10069 or Annotation_Ak83.CDS.12450) or Annotation_Ak83.CDS.11768 | -
rxn12640_c0: aminopeptidase | H2O + ala-L-glu-L <=> L-Glutamate + L-Alanine | cytosol | - | Annotation_Ak83.CDS.14290 or Annotation_Ak83.CDS.8574 or Annotation_Ak83.CDS.11556 or (Annotation_Ak83.CDS.10069 or Annotation_Ak83.CDS.12450) or Annotation_Ak83.CDS.11768 | -
rxn12633_c0: aminopeptidase | H2O + ala-L-asp-L <=> L-Alanine + L-Aspartate | cytosol | 3.4.13.18 | Annotation_Ak83.CDS.14290 or Annotation_Ak83.CDS.8574 or Annotation_Ak83.CDS.11556 or (Annotation_Ak83.CDS.10069 or Annotation_Ak83.CDS.12450) or Annotation_Ak83.CDS.11768 | -
rxn12636_c0: aminopeptidase | H2O + H+ + met-L-ala-L <=> L-Alanine + L-Methionine | cytosol | - | Annotation_Ak83.CDS.8574 or Annotation_Ak83.CDS.14290 or (Annotation_Ak83.CDS.10069 or Annotation_Ak83.CDS.12450) or Annotation_Ak83.CDS.11768 or Annotation_Ak83.CDS.11556 | -
rxn12639_c0: aminopeptidase | H2O + Ala-Gln <=> L-Glutamine + L-Alanine | cytosol | 3.4.13.18 | Annotation_Ak83.CDS.14290 or Annotation_Ak83.CDS.8574 or Annotation_Ak83.CDS.11556 or (Annotation_Ak83.CDS.10069 or Annotation_Ak83.CDS.12450) or Annotation_Ak83.CDS.11768 | -
rxn12641_c0: aminopeptidase | H2O + L-alanylglycine <=> L-Alanine + Glycine | cytosol | 3.4.13.18 | Annotation_Ak83.CDS.14290 or Annotation_Ak83.CDS.8574 or Annotation_Ak83.CDS.11556 or (Annotation_Ak83.CDS.10069 or Annotation_Ak83.CDS.12450) or Annotation_Ak83.CDS.11768 | -
rxn12635_c0: aminopeptidase | H2O + Gly-Met <=> Glycine + L-Methionine | cytosol | 3.4.13.18 | Annotation_Ak83.CDS.14290 or Annotation_Ak83.CDS.8574 or Annotation_Ak83.CDS.11556 or (Annotation_Ak83.CDS.10069 or Annotation_Ak83.CDS.12450) or Annotation_Ak83.CDS.11768 | -
rxn12637_c0: aminopeptidase | H2O + gly-asp-L <=> L-Aspartate + Glycine | cytosol | 3.4.13.18 | Annotation_Ak83.CDS.14290 or Annotation_Ak83.CDS.8574 or Annotation_Ak83.CDS.11556 or (Annotation_Ak83.CDS.10069 or Annotation_Ak83.CDS.12450) or Annotation_Ak83.CDS.11768 | -
rxn12645_c0: aminopeptidase | H2O + gly-asn-L <=> Glycine + L-Asparagine | cytosol | - | Annotation_Ak83.CDS.14290 or Annotation_Ak83.CDS.8574 or Annotation_Ak83.CDS.11556 or (Annotation_Ak83.CDS.10069 or Annotation_Ak83.CDS.12450) or Annotation_Ak83.CDS.11768 | -
rxn12646_c0: aminopeptidase | H2O + Gly-Gln <=> L-Glutamine + Glycine | cytosol | 3.4.13.18 | Annotation_Ak83.CDS.14290 or Annotation_Ak83.CDS.8574 or Annotation_Ak83.CDS.11556 or (Annotation_Ak83.CDS.10069 or Annotation_Ak83.CDS.12450) or Annotation_Ak83.CDS.11768 | -
rxn12844_c0: Gly-Cys aminopeptidase | H2O + Gly-Cys <=> L-Cysteine + Glycine | cytosol | 3.4.11.2 | Annotation_Ak83.CDS.14290 or Annotation_Ak83.CDS.8574 or Annotation_Ak83.CDS.11556 or (Annotation_Ak83.CDS.10069 or Annotation_Ak83.CDS.12450) or Annotation_Ak83.CDS.11768 | -
rxn12845_c0: Gly-Leu aminopeptidase | H2O + Gly-Leu <=> L-Leucine + Glycine | cytosol | 3.4.11.2 | Annotation_Ak83.CDS.14290 or Annotation_Ak83.CDS.8574 or Annotation_Ak83.CDS.11556 or (Annotation_Ak83.CDS.10069 or Annotation_Ak83.CDS.12450) or Annotation_Ak83.CDS.11768 | -
rxn12846_c0: Gly-Phe aminopeptidase | H2O + Gly-Phe <=> Glycine + L-Phenylalanine | cytosol | 3.4.11.2 | Annotation_Ak83.CDS.14290 or Annotation_Ak83.CDS.8574 or Annotation_Ak83.CDS.11556 or (Annotation_Ak83.CDS.10069 or Annotation_Ak83.CDS.12450) or Annotation_Ak83.CDS.11768 | -
rxn12847_c0: Gly-Try aminopeptidase | H2O + Gly-Tyr <=> L-Tyrosine + Glycine | cytosol | 3.4.11.2 | Annotation_Ak83.CDS.14290 or Annotation_Ak83.CDS.8574 or Annotation_Ak83.CDS.11556 or (Annotation_Ak83.CDS.10069 or Annotation_Ak83.CDS.12450) or Annotation_Ak83.CDS.11768 | -
rxn09310_c0: thiazole phosphate synthesis | ATP + L-Tyrosine + L-Cysteine + 1-deoxy-D-xylulose5-phosphate => H2O + PPi + CO2 + AMP + L-Alanine + 4-Hydroxy-benzylalcohol + 4-Methyl-5--2-phosphoethyl-thiazole | cytosol | - | Annotation_Ak83.CDS.9693 and Annotation_Ak83.CDS.9692 | -
rxn12642_c0: aminopeptidase | H2O + Ala-His <=> L-Alanine + L-Histidine | cytosol | 3.4.13.18 | Annotation_Ak83.CDS.14290 or Annotation_Ak83.CDS.8574 or Annotation_Ak83.CDS.11556 or (Annotation_Ak83.CDS.10069 or Annotation_Ak83.CDS.12450) or Annotation_Ak83.CDS.11768 | -
rxn12644_c0: aminopeptidase | H2O + ala-L-Thr-L <=> L-Threonine + L-Alanine | cytosol | - | Annotation_Ak83.CDS.14290 or Annotation_Ak83.CDS.8574 or Annotation_Ak83.CDS.11556 or (Annotation_Ak83.CDS.10069 or Annotation_Ak83.CDS.12450) or Annotation_Ak83.CDS.11768 | -
rxn01609: Threonine phosphate synthase | ATP + L-Threonine <=> ADP + L-Threonine phosphate | cytosol | - | unknown gene | -
rxnNifS_c0: sulphur atom for Fe_S cluster biogenesis | L-Cysteine => L-Alanine + S | cytosol | - | Annotation_Ak83.CDS.12459 | -
rxnNifU: Iron sulfur cluster assembly | 4 Fe2+ + 2 S => cpdFe4S4 | cytosol | - | Annotation_Ak83.CDS.12038 | -
rxnSymCof_c0: Symbiosis cofactors | Mg + Calomide + Oxidized glutathione + H+ + ATP + Molybdate + Homocitrate + cpdFe4S4 + Pyridoxol + hemeO + Thiamin => cpdSymCoF | cytosol | - | none (spontaneous) | -
rxn01816_c0: O-Succinyl-L-homoserine succinate-lyase (adding cysteine) | Succinate + Cystathionine <=> L-Cysteine + O-Succinyl-L-homoserine | cytosol | 2.5.1.48 | Annotation_Ak83.CDS.14218 or Annotation_Ak83.CDS.13364 or Annotation_Ak83.CDS.13067 | -
rxnNAGGs: N-acetylglutaminylglutamine synthase | Acetyl-CoA + 2 L-Glutamine <=> CoA + H2O + H+ + cpdNAGG | cytosol | - | Annotation_Ak83.CDS.9190 | -
rxnGFC1c: dimethylamine monooxygenase | NADH + H+ + O2 + (CH3)2NH <=> NAD + H2O + Methanamine + Formaldehyde | cytosol | - | Annotation_Ak83.CDS.14244 and Annotation_Ak83.CDS.14243 and Annotation_Ak83.CDS.14242 and Annotation_Ak83.CDS.14241 | -
rxnPBdm1: Stachydrine N-demethylation | NADH + H+ + O2 + Stachydrine <=> NAD + H2O + Formaldehyde + cpdNMLP | cytosol | - | Annotation_Ak83.CDS.9079 and Annotation_Ak83.CDS.9078 and Annotation_Ak83.CDS.8260 | -
rxnPBdm2: N-methyl-L-proline N-demethylation | H2O + O2 + cpdNMLP <=> H2O2 + L-Proline + Formaldehyde | cytosol | - | Annotation_Ak83.CDS.10181 | -
rxnMatB: Malonyl-CoA synthetase | CoA + ATP + Malonate => PPi + Malonyl-CoA + AMP | cytosol | - | Annotation_Ak83.CDS.7991 | -
rxn05744_c0: b-ketoacyl synthetase (n-C14:0) | 12 NADPH + 17 H+ + 6 Malonyl-CoA + Acetyl-CoA => 7 CoA + 12 NADP + 5 H2O + 6 CO2 + Myristic acid | cytosol | - | Annotation_Ak83.CDS.14385 or Annotation_Ak83.CDS.11757 or Annotation_Ak83.CDS.11836 or Annotation_Ak83.CDS.12721 | -
rxn10030_c0: b-ketoacyl synthetase (n-C18:1) | 15 NADPH + 22 H+ + 8 Malonyl-CoA + Acetyl-CoA => 9 CoA + 15 NADP + 7 H2O + 8 CO2 + octadecenoate | cytosol | - | Annotation_Ak83.CDS.14385 or Annotation_Ak83.CDS.11757 or Annotation_Ak83.CDS.11836 or Annotation_Ak83.CDS.12721 | -
rxnNDBS2: N-acetylglucosaminyltransferase, disaccharide | 2 UDP-N-acetylglucosamine <=> 2 UDP + cpdNFIM2 | cytosol | - | Annotation_Ak83.CDS.8899 | -
rxnNDBS3: N-acetylglucosaminyltransferase, trisaccharide | UDP-N-acetylglucosamine + cpdNFIM2 <=> UDP + cpdNFIM3 | cytosol | - | Annotation_Ak83.CDS.8899 | -
rxnNDBS4: N-acetylglucosaminyltransferase, tetrasaccharide | UDP-N-acetylglucosamine + cpdNFIM3 <=> UDP + cpdNFIM4 | cytosol | - | Annotation_Ak83.CDS.8899 | -
rxnNDBS5: Nod factor backbone deacetylase | H2O + cpdNFIM4 <=> H+ + Acetate + cpdNFIM5 | cytosol | - | Annotation_Ak83.CDS.8898 | -
rxn00265_c0: Citrate oxaloacetate-lyase ((pro-3S)-CH2COO- -->acetate) | Citrate <=> Acetate + Oxaloacetate | cytosol | 4.1.3.6 | Annotation_Ak83.CDS.13980 | -
rxnNDBS6: Nod factor acetyltransferase | Acetyl-CoA + cpdNFIM5 <=> CoA + H+ + cpdNFIM6 | cytosol | - | Annotation_Ak83.CDS.8961 | -
rxnPhnY: phosphonoacetaldehyde dehydrogenase | NAD + H2O + Phosphonoacetaldehyde <=> NADH + H+ + Fosfonet | cytosol | - | Annotation_Ak83.CDS.10210 | -
rxnR05623: N,N,N-trimethylamine,NADPH:oxygen oxidoreductase | NADPH + H+ + O2 + (CH3)3N <=> NADP + H2O + (CH3)3NO | cytosol | - | Annotation_Ak83.CDS.14245 | -
rxn00058_c0: Ferrocytochrome-c:oxygen oxidoreductase | 4 H+ + 4 Cytochrome c2+ + O2 <=> 2 H2O + 4 Cytochrome c3+ | cytosol | 1.7.2.1, 1.9.3.1 | ((Annotation_Ak83.CDS.8963 or Annotation_Ak83.CDS.8458) or Annotation_Ak83.CDS.13371 or (Annotation_Ak83.CDS.11428 or Annotation_Ak83.CDS.9473 or Annotation_Ak83.CDS.10244) or Annotation_Ak83.CDS.13373 or (Annotation_Ak83.CDS.11429 or Annotation_Ak83.CDS.10242) or (Annotation_Ak83.CDS.8965 or Annotation_Ak83.CDS.8460) or (Annotation_Ak83.CDS.8459 or Annotation_Ak83.CDS.8964) or (Annotation_Ak83.CDS.8966 or Annotation_Ak83.CDS.8461) or (Annotation_Ak83.CDS.10242 or Annotation_Ak83.CDS.4227) or Annotation_Ak83.CDS.13370 or Annotation_Ak83.CDS.13725 or Annotation_Ak83.CDS.13372) or ((Annotation_Ak83.CDS.8819) or (Annotation_Ak83.CDS.8820)) | -
rxn00609_c0: 1L-myo-Inositol-1-phosphate lyase (isomerizing) | Inositol 1-phosphate <=> D-glucose-6-phosphate | cytosol | - | Annotation_Ak83.CDS.9406 | -
rxn00847_c0: rxn00847 | Pyrroloquinoline-quinone + Methanol => Formaldehyde + PQQH2 | cytosol | 1.1.99.8 | Annotation_Ak83.CDS.9474 | -
rxn01103_c0: 3-Phospho-D-glyceroyl phosphate phosphohydrolase | H2O + 1,3-Bisphospho-D-glycerate => 2 H+ + Phosphate + 3-Phosphoglycerate | cytosol | 3.6.1.7 | Annotation_Ak83.CDS.2364 | -
rxn01241_c0: Dihydrolipoamide:NAD+ oxidoreductase | NAD + Dihydrolipoamide <=> NADH + H+ + Lipoamide | cytosol | 1.8.1.4 | Annotation_Ak83.CDS.13909 or Annotation_Ak83.CDS.13799 or Annotation_Ak83.CDS.12069 | -
rxn01285_c0: R Tartrate carboxy lyase | H+ + Tartrate => CO2 + Glycerate | cytosol | 4.1.1.73 | Annotation_Ak83.CDS.8796 and Annotation_Ak83.CDS.8796 | -
rxn01480_c0: 3-Hydroxy-2-methylpropanoate:NAD+ oxidoreductase | NAD + 3-Hydroxyisobutyrate <=> NADH + H+ + 3-Oxo-2-methylpropanoate | cytosol | 1.1.1.31 | (Annotation_Ak83.CDS.9798 or Annotation_Ak83.CDS.9770) or (Annotation_Ak83.CDS.13039 or Annotation_Ak83.CDS.10995) | -
rxn00671_c0: 2-Methyl-3-oxopropanoate:NAD+ oxidoreductase (CoA-propanoylating) | CoA + NAD + 3-Oxo-2-methylpropanoate <=> NADH + CO2 + Propionyl-CoA | cytosol | 1.2.1.27 | Annotation_Ak83.CDS.11245 | -
rxn01819_c0: NG,NG-Dimethyl-L-arginine dimethylamidohydrolase | H2O + NG,NG-Dimethyl-L-arginine => (CH3)2NH + Citrulline | cytosol | 3.5.3.18 | Annotation_Ak83.CDS.10376 | -
rxn01923_c0: 2-Methylpropanoyl-CoA:oxygen 2,3-oxidoreductase | O2 + 2 Isobutyryl-CoA => 2 H2O + 2 Methacrylyl-CoA | cytosol | 1.3.99.2 | Annotation_Ak83.CDS.8535 or Annotation_Ak83.CDS.13040 or Annotation_Ak83.CDS.7779 | -
rxn02187_c0: 2-Acetolactate methylmutase | ALCTT <=> 2-Oxo-3-hydroxyisovalerate | cytosol | 5.4.99.3 | Annotation_Ak83.CDS.12854 | -
rxn03236_c0: 4a-hydroxytetrahydrobiopterin hydro-lyase | 4a-Hydroxytetrahydrobiopterin <=> H2O + Dihydrobiopterin | cytosol | 4.2.1.96 | Annotation_Ak83.CDS.14023 | -
rxn03406_c0: Undecaprenyl-diphospho-N-acetylmuramoyl-(N-acetylglucosamine)- | ATP + NH3 + Undecaprenyl-diphospho-N-acetylmuramoyl-(N-acetylglucosamine)-L-alanyl-D-glutamyl-L-lysyl-D-alanyl-D-alanine => H+ + Phosphate + ADP + Undecaprenyl-diphospho-N-acetylmuramoyl-(N-acetylglucosamine)-L-alanyl-D-glutaminyl-L-lysyl-D-alanyl-D-alanine | cytosol | 6.3.1.2 | Annotation_Ak83.CDS.12359 or (Annotation_Ak83.CDS.7684 or Annotation_Ak83.CDS.7685 or Annotation_Ak83.CDS.7697 or Annotation_Ak83.CDS.7677) | -
rxn03409_c0: Undecaprenyl-diphospho-N-acetylmuramoyl-(N-acetylglucosamine)- | ATP + NH3 + Undecaprenyl-diphospho-N-acetylmuramoyl--N-acetylglucosamine-L-ala-D-glu-meso-2-6-diaminopimeloyl-D-ala-D-ala => H+ + Phosphate + ADP + Undecaprenyl-diphospho-N-acetylmuramoyl-(N-acetylglucosamine)-L-alanyl-D-glutaminyl-meso-2,6-diaminopimeloyl-D-alanyl-D-alanine | cytosol | 6.3.1.2 | Annotation_Ak83.CDS.12359 or (Annotation_Ak83.CDS.7684 or Annotation_Ak83.CDS.7685 or Annotation_Ak83.CDS.7697 or Annotation_Ak83.CDS.7677) | -
rxn03931_c0: rxn03931 | H2O + DKDI => H+ + DKH | cytosol | 3.7.1.- | Annotation_Ak83.CDS.14492 | -
rxn03932_c0: ATP:5-dehydro-2-deoxy-D-gluconate 6-phosphotransferase | ATP + DKH <=> ADP + DKHP | cytosol | - | Annotation_Ak83.CDS.14490 and Annotation_Ak83.CDS.14493 | -
rxn03990_c0: nitric oxide, NAD(P)H2:oxygen oxidoreductase | NADH + 2 O2 + 2 NO <=> NAD + H+ + 2 Nitrate | cytosol | 1.14.12.17 | Annotation_Ak83.CDS.8445 | -
rxn03991_c0: nitric oxide, NADPH2:oxygen oxidoreductase | NADPH + 2 O2 + 2 NO <=> NADP + H+ + 2 Nitrate | cytosol | 1.14.12.17 | Annotation_Ak83.CDS.8445 | -
rxn04132_c0: rxn04132 | H2O + 5-Hydroxyisourate => CO2 + (R)-Allantoin | cytosol | - | (Annotation_Ak83.CDS.10031 or Annotation_Ak83.CDS.10395) or unknown gene | -
rxn04133_c0: rxn04133 | H2O + 5-Hydroxyisourate => CO2 + Allantoin | cytosol | - | unknown gene (can also be spontaneous) | -
rxn05229_c0: NCAIR synthetase and NCAIR mutase | ATP + H2CO3 + AIR => H+ + Phosphate + ADP + 5'-Phosphoribosyl-4-carboxy-5-aminoimidazole | cytosol | - | Annotation_Ak83.CDS.6640 and Annotation_Ak83.CDS.13649 | -
rxn05247_c0: FACOAL140(ISO) | CoA + H+ + ATP + fa1 => PPi + AMP + fa1coa | cytosol | 6.2.1.3 | (Annotation_Ak83.CDS.11774 or Annotation_Ak83.CDS.10941 or Annotation_Ak83.CDS.11411 or Annotation_Ak83.CDS.12411) or (Annotation_Ak83.CDS.10657 or Annotation_Ak83.CDS.9022) | -
rxn05248_c0: FACOAL150(anteiso) | CoA + H+ + ATP + fa4 => PPi + AMP + fa4coa | cytosol | 6.2.1.3 | (Annotation_Ak83.CDS.11774 or Annotation_Ak83.CDS.10941 or Annotation_Ak83.CDS.11411 or Annotation_Ak83.CDS.12411) or (Annotation_Ak83.CDS.10657 or Annotation_Ak83.CDS.9022) | -
rxn05249_c0: FACOAL150(ISO) | CoA + H+ + ATP + fa3 => PPi + AMP + fa3coa | cytosol | 6.2.1.3 | (Annotation_Ak83.CDS.11774 or Annotation_Ak83.CDS.10941 or Annotation_Ak83.CDS.11411 or Annotation_Ak83.CDS.12411) or (Annotation_Ak83.CDS.10657 or Annotation_Ak83.CDS.9022) | -
rxn05250_c0: FACOAL160(ISO) | CoA + H+ + ATP + fa6 => PPi + AMP + fa6coa | cytosol | 6.2.1.3 | (Annotation_Ak83.CDS.11774 or Annotation_Ak83.CDS.10941 or Annotation_Ak83.CDS.11411 or Annotation_Ak83.CDS.12411) or (Annotation_Ak83.CDS.10657 or Annotation_Ak83.CDS.9022) | -
rxn05251_c0: FACOAL170(anteiso) | CoA + H+ + ATP + fa12 => PPi + AMP + fa12coa | cytosol | 6.2.1.3 | (Annotation_Ak83.CDS.11774 or Annotation_Ak83.CDS.10941 or Annotation_Ak83.CDS.11411 or Annotation_Ak83.CDS.12411) or (Annotation_Ak83.CDS.10657 or Annotation_Ak83.CDS.9022) | -
rxn05252_c0: FACOAL170(ISO) | CoA + H+ + ATP + fa11 => PPi + AMP + fa11coa | cytosol | 6.2.1.3 | (Annotation_Ak83.CDS.11774 or Annotation_Ak83.CDS.10941 or Annotation_Ak83.CDS.11411 or Annotation_Ak83.CDS.12411) or (Annotation_Ak83.CDS.10657 or Annotation_Ak83.CDS.9022) | -
rxn05293_c0: MECDPDH | NADH + H+ + 2-C-methyl-D-erythritol2-4-cyclodiphosphate => NAD + H2O + 1-Hydroxy-2-methyl-2-butenyl 4-diphosphate | cytosol | - | Annotation_Ak83.CDS.14076 | -
rxn05557_c0: iron (III) dicitrate transport via ABC system | H2O [cytosol] + ATP [cytosol] + 2 Citrate [extracellular space] + fe3 [extracellular space] => fe3 [cytosol] + H+ [cytosol] + Phosphate [cytosol] + ADP [cytosol] + 2 Citrate [cytosol] | several | - | Annotation_Ak83.CDS.9947 | -
rxn00973_c0: citrate hydro-lyase | Citrate <=> Isocitrate | cytosol | 4.2.1.3 | Annotation_Ak83.CDS.14035 | -
rxn05735_c0: aldehyde dehydrogenase (aminoacetaldehyde, NAD) | NAD + H2O + Aminoacetaldehyde => NADH + 2 H+ + Glycine | cytosol | - | (Annotation_Ak83.CDS.8946 or Annotation_Ak83.CDS.7950) or (Annotation_Ak83.CDS.8088 or Annotation_Ak83.CDS.9067) | -
rxn05937_c0: Ferredoxin:NADP+ oxidoreductase | NADP + H+ + Reducedferredoxin <=> NADPH + Oxidizedferredoxin | cytosol | 1.18.1.2 | Annotation_Ak83.CDS.12092 or Annotation_Ak83.CDS.8934 | -
rxn08655_c0: Glycolate oxidase | Ubiquinone-8 + Glycolate <=> Glyoxalate + Ubiquinol-8 | cytosol | - | Annotation_Ak83.CDS.4085 and Annotation_Ak83.CDS.11301 and Annotation_Ak83.CDS.11302 | -
rxn05734_c0: aldehyde dehydrogenase (glyoxylate, NAD) | NAD + H2O + Glyoxalate <=> NADH + 2 H+ + Oxalate | cytosol | - | (Annotation_Ak83.CDS.8946 or Annotation_Ak83.CDS.7950) or (Annotation_Ak83.CDS.8088 or Annotation_Ak83.CDS.9067) | -
rxn08657_c0: Glycolate oxidase | Glycolate + 2-Demethylmenaquinone 8 => Glyoxalate + 2-Demethylmenaquinol 8 | cytosol | - | Annotation_Ak83.CDS.4085 and Annotation_Ak83.CDS.11301 and Annotation_Ak83.CDS.11302 | -
rxn08808_c0: Lysophospholipase L1 (2-acylglycerophosphoethanolamine, n-C18:0) (periplasm) | H2O + H+ + L-2-Lysophosphatidylethanolamine => Glycerophosphoethanolamine + ocdca | cytosol | 3.1.1.5 | Annotation_Ak83.CDS.13685 or Annotation_Ak83.CDS.12991 | -
rxn08819_c0: Lysophospholipase L2 (2-acylglycerophosphotidate, n-C14:1) | H2O + 2-tetradec-7-enoyl-sn-glycerol 3-phosphate => tetradecenoate + H+ + Glycerol-3-phosphate | cytosol | 3.1.1.5 | Annotation_Ak83.CDS.13685 or Annotation_Ak83.CDS.12991 | -
rxn08840_c0: Lysophospholipase L2 (2-acylglycerophosphoethanolamine, n-C14:1) | H2O + 2-Acyl-sn-glycero-3-phosphoethanolamine tetradec-7-enoyl => tetradecenoate + H+ + Glycerophosphoethanolamine | cytosol | 3.1.1.5 | Annotation_Ak83.CDS.13685 or Annotation_Ak83.CDS.12991 | -
rxn08847_c0: Lysophospholipase L2 (2-acylglycerophosphoglycerol, n-C14:1) | H2O + 2-Acyl-sn-glycero-3-phosphoglycerol tetradec-7-enoyl => tetradecenoate + H+ + Glycerophosphoglycerol | cytosol | 3.1.1.5 | Annotation_Ak83.CDS.13685 or Annotation_Ak83.CDS.12991 | -
rxn08976_c0: NADH dehydrogenase (demethylmenaquinone-8 & 0 protons) | NADH + H+ + 2-Demethylmenaquinone 8 => NAD + 2-Demethylmenaquinol 8 | cytosol | 1.6.5.2, 1.6.5.3 | Annotation_Ak83.CDS.12865 or Annotation_Ak83.CDS.10042 | -
rxn09240_c0: Sulfate adenyltransferase | H2O + ATP + Sulfate + GTP <=> PPi + Phosphate + GDP + APS | cytosol | - | (Annotation_Ak83.CDS.11470 or Annotation_Ak83.CDS.10453) and (Annotation_Ak83.CDS.10452 or Annotation_Ak83.CDS.11469 or Annotation_Ak83.CDS.8903) | -
rxn05256_c0: APSPTi | trdrd + APS => Sulfite + AMP + trdox | cytosol | 1.8.4.10 | Annotation_Ak83.CDS.11471 and Annotation_Ak83.CDS.11471 | -
rxn07438_c0: peptide-methionine:thioredoxin-disulfide S-oxidoreductase | H2O + trdox + Peptide-L-methionine <=> trdrd + Peptide-L-methionine (R)-S-oxide | cytosol | 1.8.4.12 | (Annotation_Ak83.CDS.11517 or Annotation_Ak83.CDS.10893 or Annotation_Ak83.CDS.8344) or (Annotation_Ak83.CDS.8840) | -
rxn05733_c0: cysteine synthase (Thiosulfate) | trdrd + O-Acetyl-L-serine + H2S2O3 => Acetate + Sulfite + trdox + L-Cysteine | cytosol | 2.5.1.47, 2.5.1.49 | Annotation_Ak83.CDS.14479 or Annotation_Ak83.CDS.12337 | -
rxn09296_c0: hydrogen peroxide reductase (thioredoxin) | H2O2 + trdrd => 2 H2O + trdox | cytosol | 1.11.1.- | Annotation_Ak83.CDS.8229 | -
rxn09562_c0: guanylate kinase (GMP:dATP) | GMP + dATP <=> dADP + GDP | cytosol | - | Annotation_Ak83.CDS.11760 or Annotation_Ak83.CDS.10346 | -
rxn09988_c0: alpha-N-arabinofuranosidase | 2 H2O + Arabinan => 3 L-Arabinose | cytosol | 3.2.1.55 | Annotation_Ak83.CDS.10144 | -
rxn10052_c0: adenylate kinase (Inorganic triphosphate) | H+ + AMP + Triphosphate <=> PPi + ADP | cytosol | - | Annotation_Ak83.CDS.11987 | -
rxn10094_c0: S-adenosylmethione:2-demethylmenaquinone methyltransferase | S-Adenosyl-L-methionine + 2-Demethylmenaquinone 8 => H+ + S-Adenosyl-homocysteine + Menaquinone 8 | cytosol | - | Annotation_Ak83.CDS.14504 | -
rxn08336_c0: dihydroorotic acid (menaquinone-8) | S-Dihydroorotate + Menaquinone 8 => Orotate + Menaquinol 8 | cytosol | 1.3.3.1 | Annotation_Ak83.CDS.11011 | -
rxn08656_c0: Glycolate oxidase | Glycolate + Menaquinone 8 => Glyoxalate + Menaquinol 8 | cytosol | - | Annotation_Ak83.CDS.4085 and Annotation_Ak83.CDS.11301 and Annotation_Ak83.CDS.11302 | -
rxn08971_c0: NADH dehydrogenase (menaquinone-8 & 0 protons) | NADH + H+ + Menaquinone 8 => NAD + Menaquinol 8 | cytosol | 1.6.5.3 | Annotation_Ak83.CDS.12865 or Annotation_Ak83.CDS.10042 | -
rxn11545_c0: Precorrin 3A + Oxygen <=> Precorrin 3B | 0.5 O2 + Precorrin 3A <=> Precorrin 3B | cytosol | - | Annotation_Ak83.CDS.13786 | -
rxn12224_c0: 2-octaprenyl-6-methoxyphenol hydroxylase | O2 + 2-Octaprenyl-6-methoxyphenol => H2O + 2-Octaprenyl-6-methoxy-1,4-benzoquinone | cytosol | - | Annotation_Ak83.CDS.13992 or Annotation_Ak83.CDS.12394 | -
rxn12638_c0: aminopeptidase | H2O + gly-pro-L => H+ + L-Proline + Glycine | cytosol | - | Annotation_Ak83.CDS.14290 or Annotation_Ak83.CDS.8574 or Annotation_Ak83.CDS.11556 or (Annotation_Ak83.CDS.10069 or Annotation_Ak83.CDS.12450) or Annotation_Ak83.CDS.11768 | -
rxn12643_c0: aminopeptidase | H2O + Ala-Leu => L-Alanine + L-Leucine | cytosol | 3.4.13.18 | Annotation_Ak83.CDS.14290 or Annotation_Ak83.CDS.8574 or Annotation_Ak83.CDS.11556 or (Annotation_Ak83.CDS.10069 or Annotation_Ak83.CDS.12450) or Annotation_Ak83.CDS.11768 | -
rxn13784_c0: RNA transcription | 100 H2O + 121.91 ATP + 21.91 UTP + 28.09 GTP + 28.09 CTP => RNA + 100 PPi + 100 H+ + 100 Phosphate + 100 ADP | cytosol | - | Annotation_Ak83.CDS.13215 and Annotation_Ak83.CDS.13167 and Annotation_Ak83.CDS.10898 and unknown gene and Annotation_Ak83.CDS.11990 and unknown gene and Annotation_Ak83.CDS.14050 and Annotation_Ak83.CDS.13576 and Annotation_Ak83.CDS.11958 and unknown gene and Annotation_Ak83.CDS.11683 and Annotation_Ak83.CDS.11957 and Annotation_Ak83.CDS.14375 | -
rxn12192: protein synthesis reaction | 4.2 ATP + 228 L-Tyrosyl-tRNA(Tyr) + 1197 L-Alanyl-tRNA + 730 L-Arginyl-tRNA + 93 L-Cysteinyl-tRNA(Cys) + 843 Glycyl-tRNA(Gly) + 210 L-Histidyl-tRNA(His) + 546 L-Isoleucyl-tRNA(Ile) + 1015 L-Leucyl-tRNA + 319 L-Lysyl-tRNA + 213 L-Methionyl-tRNA + 393 L-Phenylalanyl-tRNA(Phe) + 501 L-Prolyl-tRNA(Pro) + 578 L-Seryl-tRNA(Ser) + 513 L-Threonyl-tRNA(Thr) + 138 L-Tryptophanyl-tRNA(Trp) + 755 L-Valyl-tRNA(Val) + 30 N-Formylmethionyl-tRNA + 529 L-Aspartyl-tRNA(Asp) + 582 L-Glutamyl-tRNA-Glu + 289 Gln-tRNA(Gln) + 263 Asn-tRNA(Asn) + 19930 GTP => 228 tRNA(Tyr) + 1197 tRNA(Ala) + 730 tRNA(Arg) + 263 tRNA(Asn) + 529 tRNA(Asp) + 93 tRNA(Cys) + 289 tRNA(Gln) + 582 tRNA-Glu + 843 tRNA(Gly) + 210 tRNA(His) + 546 tRNA(Ile) + 1015 tRNA(Leu) + 319 tRNA(Lys) + 243 tRNA(Met) + 393 tRNA(Phe) + 501 tRNA(Pro) + 578 tRNA(Ser) + 513 tRNA(Thr) + 138 tRNA(Trp) + 755 tRNA(Val) + Protein + 9964 H2O + 19934.2 Phosphate + 4.2 ADP + 19930 GDP | cytosol | - | Annotation_Ak83.CDS.14381 and Annotation_Ak83.CDS.14393 and Annotation_Ak83.CDS.14423 and Annotation_Ak83.CDS.14424 and Annotation_Ak83.CDS.14507 and unknown gene and Annotation_Ak83.CDS.11748 and Annotation_Ak83.CDS.11750 and Annotation_Ak83.CDS.11751 and Annotation_Ak83.CDS.11857 and Annotation_Ak83.CDS.11858 and Annotation_Ak83.CDS.11908 and Annotation_Ak83.CDS.11953 and Annotation_Ak83.CDS.11954 and Annotation_Ak83.CDS.4785 and Annotation_Ak83.CDS.11956 and Annotation_Ak83.CDS.11961 and Annotation_Ak83.CDS.11962 and Annotation_Ak83.CDS.11965 and Annotation_Ak83.CDS.11966 and Annotation_Ak83.CDS.11967 and Annotation_Ak83.CDS.11968 and Annotation_Ak83.CDS.11969 and Annotation_Ak83.CDS.11970 and Annotation_Ak83.CDS.11971 and Annotation_Ak83.CDS.11972 and Annotation_Ak83.CDS.11973 and Annotation_Ak83.CDS.11974 and Annotation_Ak83.CDS.11975 and Annotation_Ak83.CDS.11976 and Annotation_Ak83.CDS.11977 and Annotation_Ak83.CDS.11978 and Annotation_Ak83.CDS.11979 and Annotation_Ak83.CDS.11980 and Annotation_Ak83.CDS.11981 and Annotation_Ak83.CDS.11982 and Annotation_Ak83.CDS.11983 and Annotation_Ak83.CDS.11984 and Annotation_Ak83.CDS.11985 and Annotation_Ak83.CDS.11988 and Annotation_Ak83.CDS.11989 and Annotation_Ak83.CDS.11991 and Annotation_Ak83.CDS.12116 and Annotation_Ak83.CDS.12509 and Annotation_Ak83.CDS.12844 and Annotation_Ak83.CDS.13206 and Annotation_Ak83.CDS.13532 and Annotation_Ak83.CDS.13637 and Annotation_Ak83.CDS.13650 and Annotation_Ak83.CDS.13718 and Annotation_Ak83.CDS.13959 and Annotation_Ak83.CDS.13960 and Annotation_Ak83.CDS.14048 and Annotation_Ak83.CDS.14052 and Annotation_Ak83.CDS.14070 and unknown genes | -
rxn00950_c0: Cystathionine L-homocysteine-lyase (deaminating) | H2O + Cystathionine => Pyruvate + NH3 + Homocysteine | cytosol | 4.4.1.8 | Annotation_Ak83.CDS.12100 | -
rxn00953_c0: L-Serine hydro-lyase (adding homocysteine) | L-Serine + Homocysteine <=> H2O + Cystathionine | cytosol | 4.2.1.22 | Annotation_Ak83.CDS.7823 | -
rxn02268_c0: (S)-2-methylbutanoyl-CoA:oxygen 2,3-oxidoreductase | O2 + 2 2-Methylbutyryl-CoA => 2 H2O + 2 Tiglyl-CoA | cytosol | 1.3.99.2 | Annotation_Ak83.CDS.8535 or Annotation_Ak83.CDS.13040 or Annotation_Ak83.CDS.7779 | -
rxn02270_c0: (S)-2-methylbutanoyl-CoA:acceptor 2,3-oxidoreductase | FADH2 + Tiglyl-CoA => FAD + 2-Methylbutyryl-CoA | cytosol | 1.3.99.12 | Annotation_Ak83.CDS.9768 | -
rxn06672_c0: biotin-carboxyl-carrier-protein:carbon-dioxide ligase (ADP-forming) | Holo-[carboxylase] + ATP + H2CO3 <=> H+ + Phosphate + ADP + Carboxybiotin-carboxyl-carrier protein | cytosol | 6.3.4.14 | Annotation_Ak83.CDS.11931 and Annotation_Ak83.CDS.11932 | -
rxn06673_c0: Acetyl-CoA:carbon-dioxide ligase (ADP-forming) | Acetyl-CoA + Carboxybiotin-carboxyl-carrier protein => Holo-[carboxylase] + Malonyl-CoA | cytosol | 6.4.1.2 | Annotation_Ak83.CDS.14171 and Annotation_Ak83.CDS.13546 | -